iCHO2441 (HamedRst/GEM-engine): Purine metabolism
Organism: an organism or community that the file does not name
15 reactions and 17 genes.
The model file names no subsystems; reactions are grouped by the subsystem or pathway that their identifiers have in BiGG, VMH, KEGG or MetaCyc, so a group may be only a fragment of its pathway.

reaction | equation | compartment | EC | gene rule | PMID
adenosine kinase, mitochondrial | ATP(4-) + adenosine -> H+ + ADP(3-) + AMP(2-) | mitochondrion | 2.7.1.20, 2.7.1.74 | - | -
adenylate kinase, mitochondrial | ATP(4-) + AMP(2-) -> 2 ADP(3-) | mitochondrion | 2.7.4.3 | 100756723 or 100760312 or 100774512 or 100755987 | -
deoxyadenosine kinase | ATP(4-) + 2-deoxyadenosine -> H+ + ADP(3-) + dAMP(2-) | cytosol | 2.7.1.145, 2.7.1.74, 2.7.1.76 | 100736551 | -
nucleoside-diphosphate kinase (ATP:GDP), nuclear | ATP(4-) + GDP -> ADP(3-) + GTP | nucleus | 2.7.4.6 | 100765914 and 100765627 | -
nucleoside-diphosphate kinase (ATP:UDP), nuclear | ATP(4-) + UDP -> ADP(3-) + UTP | nucleus | 2.7.4.6 | 100765914 and 100765627 | -
nucleoside-diphosphate kinase (ATP:CDP),nuclear | ATP(4-) + CDP -> ADP(3-) + CTP | nucleus | 2.7.4.6 | 100765914 and 100765627 | -
nucleoside-diphosphate kinase (ATP:dTDP), nuclear | ATP(4-) + dTDP -> ADP(3-) + dTTP | nucleus | 2.7.4.6 | 100765914 and 100765627 | -
nucleoside-diphosphate kinase (ATP:dGDP), nuclear | ATP(4-) + dGDP -> ADP(3-) + dGTP | nucleus | 2.7.4.6 | 100765914 and 100765627 | -
nucleoside-diphosphate kinase (ATP:dUDP), nuclear | ATP(4-) + dUDP -> ADP(3-) + dUTP | nucleus | 2.7.4.6 | 100765914 and 100765627 | -
nucleoside-diphosphate kinase (ATP:dCDP), nuclear | ATP(4-) + dCDP -> ADP(3-) + dCTP | nucleus | 2.7.4.6 | 100765914 and 100765627 | -
nucleoside-diphosphate kinase (ATP:dADP), nuclear | ATP(4-) + dADP -> ADP(3-) + dATP | nucleus | 2.7.4.6 | 100765914 and 100765627 | -
nucleoside-diphosphate kinase (ATP:IDP) | ATP(4-) + IDP(3-) -> ADP(3-) + ITP(3-) | cytosol | 2.7.4.6 | (100765914 and 100765627) or 100752009 or 100762945 or 100763307 or 100774762 or 100759346 or 100761703 or 100760489 or 100767050 or 100752880 | -
nucleoside-diphosphate kinase (ATP:IDP), nuclear | ATP(4-) + IDP(3-) -> ADP(3-) + ITP(3-) | nucleus | 2.7.4.6 | 100765914 and 100765627 | -
polyphosphate phosphohydrolase | H+ + phosphate + Guanosine 3,5-bis(diphosphate) <-> H2O + Guanosine 3-diphosphate 5-triphosphate | cytosol | - | - | -
deoxyguanosine kinase | ATP(4-) + Deoxyguanosine -> H+ + ADP(3-) + dGMP | cytosol | 2.7.1.113, 2.7.1.145, 2.7.1.74 | 100769222 | -

Genes: 100756723, 100760312, 100774512, 100755987, 100736551, 100765914, 100765627, 100752009, 100762945, 100763307, 100774762, 100759346, 100761703, 100760489, 100767050, 100752880, 100769222